Purine metabolism in Bifidobacterium imperatoris
Subsystem of 2020965.0 (lanl/friendlyNets), a genome-scale metabolic model of Bifidobacterium imperatoris. It holds 54 reactions and 39 genes.
The model file names no subsystems; reactions are grouped by the subsystem or pathway that their identifiers have in BiGG, VMH, KEGG or MetaCyc, so a group may be only a fragment of its pathway.

1. XTP pyrophosphohydrolase (rxn01962_c0), EC 3.6.1.-, 3.6.1.19, 3.6.1.66
   XTP + H2O → XMP + PPi + 2 H+  (cytosol)
   Genes: QSY58123.1

2. Xanthosine-5'-phosphate:L-glutamine amido-ligase (AMP-forming) (rxn00917_c0), EC 6.3.5.2
   H2O + ATP + L-Glutamine + XMP → PPi + AMP + L-Glutamate + 3 H+ + GMP  (cytosol)
   Genes: QSY57198.1 or QSY57198.1

3. Guanosine 5'-monophosphate phosphohydrolase (rxn00913_c0), EC 3.1.3.5
   GMP + H2O → Guanosine + Phosphate  (cytosol)
   Genes: QSY56989.1 or QSY57157.1 or QSY57068.1

4. Guanosine ribohydrolase (rxn01226_c0), EC 3.2.2.1, 3.2.2.8
   H2O + Guanosine ⇌ D-Ribose + Guanine  (cytosol)
   Genes: QSY57931.1 or QSY57029.1

5. Adenosine ribohydrolase (rxn00927_c0), EC 3.2.2.1, 3.2.2.7, 3.2.2.8
   Adenosine + H2O ⇌ D-Ribose + Adenine  (cytosol)
   Genes: QSY57024.1

6. Xanthosine ribohydrolase (rxn01545_c0), EC 3.2.2.1, 3.2.2.8
   Xanthosine + H2O ⇌ XAN + D-Ribose  (cytosol)
   Genes: QSY57931.1 or QSY57029.1

7. Inosine ribohydrolase (rxn01299_c0), EC 3.2.2.1, 3.2.2.2, 3.2.2.8
   H2O + Inosine ⇌ D-Ribose + HYXN  (cytosol)
   Genes: QSY57024.1 or QSY57931.1 or QSY57029.1

8. IMP:diphosphate phospho-D-ribosyltransferase (rxn00836_c0), EC 2.4.2.8
   PRPP + HYXN → IMP + PPi + H+  (cytosol)
   Genes: QSY56917.1

9. IMP:L-aspartate ligase (GDP-forming) (rxn00838_c0), EC 6.3.4.4
   GTP + L-Aspartate + IMP → Phosphate + GDP + 2 H+ + Adenylosuccinate  (cytosol)
   Genes: QSY58420.1

10. N6-(1,2-dicarboxyethyl)AMP AMP-lyase (fumarate-forming) (rxn00800_c0), EC 4.3.2.2
   Adenylosuccinate ⇌ Fumarate + AMP  (cytosol)
   Genes: QSY57048.1 or QSY57048.1

11. 1-(5'-Phosphoribosyl)-5-amino-4-(N-succinocarboxamide)-imidazole AMP-lyase (rxn03136_c0), EC 4.3.2.2
   SAICAR ⇌ H+ + Fumarate + AICAR  (cytosol)
   Genes: QSY57048.1

12. 1-(5'-Phosphoribosyl)-5-amino-4-imidazolecarboxamide:pyrophosphate phosphoribosyltransferase (rxn03039_c0), EC 2.4.2.7
   AICAR + PPi + H+ ⇌ 5-Amino-4-imidazolecarboxyamide + PRPP  (cytosol)
   Genes: QSY57497.1

13. AMP:diphosphate phospho-D-ribosyltransferase (rxn00139_c0), EC 2.4.2.7, 2.4.2.8
   PRPP + Adenine → PPi + AMP + H+  (cytosol)
   Genes: QSY57497.1

14. 5-phosphoribosylamine:diphosphate phospho-alpha-D-ribosyltransferase (glutamate-amidating) (rxn00790_c0), EC 2.4.2.14
   H2O + L-Glutamine + PRPP → 5-Phosphoribosylamine + PPi + L-Glutamate + H+  (cytosol)
   Genes: QSY57958.1

15. 5-Phospho-D-ribosylamine:glycine ligase (ADP-forming) (rxn02895_c0), EC 6.3.4.13
   ATP + Glycine + 5-Phosphoribosylamine → GAR + ADP + Phosphate + H+  (cytosol)
   Genes: QSY57960.1

16. GMP:diphosphate 5-phospho-alpha-D-ribosyltransferase (rxn00915_c0), EC 2.4.2.22, 2.4.2.7, 2.4.2.8
   Guanine + PRPP → PPi + H+ + GMP  (cytosol)
   Genes: QSY56917.1

17. ATP:GMP phosphotransferase (rxn00239_c0), EC 2.7.4.8
   ATP + H+ + GMP ⇌ ADP + GDP  (cytosol)
   Genes: QSY57879.1

18. XMP:pyrophosphate phosphoribosyltransferase (rxn01544_c0), EC 2.4.2.22, 2.4.2.8
   PRPP + XAN → PPi + H+ + XMP  (cytosol)
   Genes: QSY57345.1

19. Xanthosine 5'-phosphate phosphohydrolase (rxn01961_c0), EC 3.1.3.5
   H2O + XMP → Phosphate + Xanthosine  (cytosol)
   Genes: QSY56989.1 or QSY57157.1 or QSY57068.1

20. IMP:NAD+ oxidoreductase (rxn00834_c0), EC 1.1.1.205
   H2O + NAD + IMP ⇌ NADH + H+ + XMP  (cytosol)
   Genes: QSY56972.1 or QSY57542.1

21. 10-Formyltetrahydrofolate:5'-phosphoribosyl-5-amino-4-imidazolecarboxamide formyltransferase (rxn03137_c0), EC 2.1.2.3
   10-Formyltetrahydrofolate + AICAR ⇌ Tetrahydrofolate + FAICAR  (cytosol)
   Genes: QSY57500.1

22. IMP 1,2-hydrolase (decyclizing) (rxn00832_c0), EC 2.1.2.3, 3.5.4.10
   H2O + IMP ⇌ FAICAR  (cytosol)
   Genes: QSY57500.1

23. Inosine 5'-monophosphate phosphohydrolase (rxn00831_c0), EC 3.1.3.5, 3.1.3.99
   H2O + IMP → Inosine + Phosphate  (cytosol)
   Genes: QSY57068.1 or QSY56989.1 or QSY57157.1

24. Guanine aminohydrolase (rxn01225_c0), EC 3.5.4.3
   H2O + H+ + Guanine → NH3 + XAN  (cytosol)
   Genes: QSY57031.1

25. guanosine-3',5'-bis(diphosphate) 3'-diphosphohydrolase (rxn00242_c0), EC 3.1.7.2
   Guanosine 3',5'-bis(diphosphate) + H2O → GDP + PPi  (cytosol)
   Genes: QSY57563.1

26. Inosine 5'-triphosphate pyrophosphohydrolase (rxn00514_c0), EC 3.6.1.-, 3.6.1.19, 3.6.1.8
   ITP + H2O → PPi + 2 H+ + IMP  (cytosol)
   Genes: QSY58123.1

27. ATP:AMP phosphotransferase (rxn00097_c0), EC 2.7.4.3
   ATP + AMP + H+ ⇌ 2 ADP  (cytosol)
   Genes: QSY56810.1

28. 2'-Deoxyguanosine 5'-triphosphate:oxydized-thioredoxin 2'-oxidoreductase (rxn05234_c0), EC 1.17.4.2
   GTP + trdrd → H2O + dGTP + trdox  (cytosol)
   Genes: QSY56995.1

29. dGTP:pyruvate 2-O-phosphotransferase (rxn01354_c0), EC 2.7.1.40
   dGTP + Pyruvate ⇌ dGDP + Phosphoenolpyruvate + H+  (cytosol)
   Genes: QSY57183.1

30. dATP:pyruvate 2-O-phosphotransferase (rxn00840_c0), EC 2.7.1.40
   Pyruvate + dATP ⇌ Phosphoenolpyruvate + H+ + dADP  (cytosol)
   Genes: QSY57183.1

31. ATP:dAMP phosphotransferase (rxn01127_c0), EC 2.7.4.11, 2.7.4.3
   dAMP + ATP + H+ ⇌ ADP + dADP  (cytosol)
   Genes: QSY56810.1

32. ATP:(d)GMP phosphotransferase (rxn01509_c0), EC 2.7.4.12, 2.7.4.8
   ATP + H+ + dGMP ⇌ ADP + dGDP  (cytosol)
   Genes: QSY57879.1

33. 2'-Deoxyguanosine 5'-triphosphate diphosphohydrolase (rxn01351_c0), EC 3.6.1.-, 3.6.1.19
   H2O + dGTP → PPi + 2 H+ + dGMP  (cytosol)
   Genes: QSY57461.1

34. 2'-Deoxyguanosine 5'-monophosphate phosphohydrolase (rxn01445_c0), EC 3.1.3.5
   dGMP + H2O → Deoxyguanosine + Phosphate  (cytosol)
   Genes: QSY56989.1 or QSY57157.1 or QSY57068.1

35. Adenosine 5'-monophosphate phosphohydrolase (rxn00132_c0), EC 3.1.3.5
   H2O + AMP → Phosphate + Adenosine  (cytosol)
   Genes: QSY57068.1

36. P1,P4-bis(5'-adenosyl)-tetraphosphate adenylohydrolase (rxn00133_c0), EC 3.6.1.17, 3.6.1.61
   AppppA + H2O ⇌ ATP + AMP + H+  (cytosol)
   Genes: QSY58341.1

37. ADPribose ribophosphohydrolase (rxn00775_c0), EC 3.6.1.-, 3.6.1.13, 3.6.1.21
   ADPribose + H2O → AMP + 2 H+ + ribose-5-phosphate  (cytosol)
   Genes: QSY57184.1 or QSY57188.1

38. 2'-Deoxyadenosine 5'-diphosphate:oxidized-thioredoxin 2'-oxidoreductase (rxn05231_c0), EC 1.17.4.1
   ADP + trdrd → H2O + dADP + trdox  (cytosol)
   Genes: QSY58322.1 and QSY58324.1 and QSY58323.1

39. GTP:pyruvate 2-O-phosphotransferase (rxn00304_c0), EC 2.7.1.40
   Pyruvate + GTP → GDP + Phosphoenolpyruvate + H+  (cytosol)
   Genes: QSY57183.1

40. ATP:GTP 3'-diphosphotransferase (rxn00303_c0), EC 2.7.6.5
   ATP + GTP → Guanosine 5'-triphosphate,3'-diphosphate + AMP + 2 H+  (cytosol)
   Genes: QSY57563.1 or QSY57625.1

41. ATP diphosphate-lyase (cyclizing; 3',5'-cyclic-AMP-forming) (rxn00065_c0), EC 4.6.1.1
   ATP → cAMP + PPi + H+  (cytosol)
   Genes: QSY58148.1

42. 5'-Phosphoribosylformylglycinamide:L-glutamine amido-ligase (ADP-forming) (rxn03084_c0), EC 6.3.5.3
   N-Formyl-GAR + H2O + ATP + L-Glutamine → ADP + Phosphate + L-Glutamate + H+ + 5'-Phosphoribosylformylglycinamidine  (cytosol)
   Genes: QSY57947.1 and QSY57947.1

43. 2-(Formamido)-N1-(5-phosphoribosyl)acetamidine cyclo-ligase (ADP-forming) (rxn02937_c0), EC 6.3.3.1
   5'-Phosphoribosylformylglycinamidine + ATP → AIR + ADP + Phosphate + H+  (cytosol)
   Genes: QSY57959.1

44. 5-amino-1-(5-phospho-D-ribosyl)imidazole:carbon-dioxide ligase (ADP-forming) (rxn05114_c0), EC 6.3.4.18
   ATP + H2CO3 + AIR → ADP + Phosphate + H+ + 5-phosphoribosyl-5-carboxyaminoimidazole  (cytosol)
   Genes: QSY57966.1

45. 5-carboxyamino-1-(5-phospho-D-ribosyl)imidazole carboxymutase (rxn05115_c0), EC 5.4.99.18
   5-phosphoribosyl-5-carboxyaminoimidazole ⇌ 5'-Phosphoribosyl-4-carboxy-5-aminoimidazole  (cytosol)
   Genes: QSY57967.1

46. 1-(5-Phosphoribosyl)-5-amino-4-carboxyimidazole:L-aspartate ligase (ADP-forming) (rxn03147_c0), EC 6.3.2.6
   5'-Phosphoribosyl-4-carboxy-5-aminoimidazole + ATP + L-Aspartate → SAICAR + ADP + Phosphate + H+  (cytosol)
   Genes: QSY57946.1

47. 2'-Deoxyadenosine 5'-monophosphate phosphohydrolase (rxn01507_c0), EC 3.1.3.5
   H2O + dAMP → Deoxyadenosine + Phosphate  (cytosol)
   Genes: QSY56989.1 or QSY57157.1 or QSY57068.1

48. GTP diphosphohydrolase (diphosphate-forming) (rxn00301_c0), EC 3.6.1.19, 3.6.1.8
   H2O + GTP → PPi + 2 H+ + GMP  (cytosol)
   Genes: QSY57461.1

49. 2'-Deoxyguanosine 5'-diphosphate:oxidized-thioredoxin 2'-oxidoreductase (rxn05233_c0), EC 1.17.4.1
   GDP + trdrd → H2O + dGDP + trdox  (cytosol)
   Genes: (QSY58322.1 and QSY58324.1 and QSY58323.1) or QSY58057.1

50. ATP diphosphohydrolase (diphosphate-forming) (rxn00063_c0), EC 3.6.1.8
   H2O + ATP → PPi + AMP + 2 H+  (cytosol)
   Genes: QSY57461.1

51. 2'-Deoxyinosine-5'-triphosphate pyrophosphohydrolase (rxn02518_c0), EC 3.6.1.-, 3.6.1.19
   dITP + H2O → dIMP + PPi + 2 H+  (cytosol)
   Genes: QSY58123.1

52. 2'-Deoxyadenosine 5'-triphosphate:oxydized-thioredoxin 2'-oxidoreductase (rxn05232_c0), EC 1.17.4.2
   ATP + trdrd → H2O + dATP + trdox  (cytosol)
   Genes: QSY56995.1

53. rxn04457 (rxn04457_c0)
   5-Hydroxy-2-oxo-4-ureido-2,5-dihydro-1H-imidazole-5-carboxylate → (R)-Allantoin + CO2  (cytosol)

54. ATP:GDP phosphotransferase (rxn00237_c0), EC 2.7.4.6
   ATP + GDP → ADP + GTP  (cytosol)

Genes: QSY56917.1, QSY57048.1, QSY57497.1, QSY58123.1, QSY57563.1, QSY56810.1, QSY56989.1, QSY57157.1, QSY57068.1, QSY57183.1, QSY57198.1, QSY56995.1, QSY57024.1, QSY57931.1, QSY57029.1, QSY57958.1, QSY58420.1, QSY57879.1, QSY58341.1, QSY57946.1, QSY57345.1, QSY57500.1, QSY57967.1, QSY57184.1, QSY57188.1, QSY57960.1, QSY58322.1, QSY58324.1, QSY58323.1, QSY57625.1, QSY58148.1, QSY57959.1, QSY56972.1, QSY57542.1, QSY57461.1, QSY57947.1, QSY58057.1, QSY57031.1, QSY57966.1